bin20.fa_assembly.RAST.mdl (vicru93/Community-scale-metabolic-modelling-in-AD): Glycine, serine and threonine metabolism
Organism: an organism or community that the file does not name
20 reactions and 46 genes.
The model file names no subsystems; reactions are grouped by the subsystem or pathway that their identifiers have in BiGG, VMH, KEGG or MetaCyc, so a group may be only a fragment of its pathway.

1. ATP:L-aspartate 4-phosphotransferase, EC 2.7.2.4
   ATP + L-Aspartate <-> ADP + 4-Phospho-L-aspartate  (cytosol)
   Genes: bin20.fa_assembly.RAST.CDS.803_mRNA and bin20.fa_assembly.RAST.CDS.803

2. L-Aspartate-4-semialdehyde:NADP+ oxidoreductase (phosphorylating), EC 1.2.1.11
   NADPH + H+ + 4-Phospho-L-aspartate -> NADP + Phosphate + L-Aspartate4-semialdehyde  (cytosol)
   Genes: bin20.fa_assembly.RAST.CDS.798_mRNA and bin20.fa_assembly.RAST.CDS.798

3. D-Glycerate:NADP+ 2-oxidoreductase, EC 1.1.1.81, 1.1.1.79
   NADP + Glycerate <-> NADPH + H+ + Hydroxypyruvate  (cytosol)
   Genes: bin20.fa_assembly.RAST.CDS.26

4. L-Serine:glyoxylate aminotransferase, EC 2.6.1.45
   Glyoxalate + L-Serine <-> Glycine + Hydroxypyruvate  (cytosol)
   Genes: bin20.fa_assembly.RAST.CDS.345 and bin20.fa_assembly.RAST.CDS.345_mRNA

5. glycine:lipoylprotein oxidoreductase (decarboxylating and acceptor-aminomethylating), EC 1.4.4.2
   Glycine + H+ + Lipoylprotein -> CO2 + S-Aminomethyldihydrolipoylprotein  (cytosol)
   Genes: (bin20.fa_assembly.RAST.CDS.1566_mRNA and bin20.fa_assembly.RAST.CDS.1566) or (bin20.fa_assembly.RAST.CDS.1567 and bin20.fa_assembly.RAST.CDS.1567_mRNA)

6. S-aminomethyldihydrolipoylprotein:(6S)-tetrahydrofolate aminomethyltransferase (ammonia-forming), EC 2.1.2.10
   Tetrahydrofolate + S-Aminomethyldihydrolipoylprotein -> NH3 + 5-10-Methylenetetrahydrofolate + Dihydrolipolprotein  (cytosol)
   Genes: bin20.fa_assembly.RAST.CDS.183 and bin20.fa_assembly.RAST.CDS.1568_mRNA and bin20.fa_assembly.RAST.CDS.1569_mRNA and bin20.fa_assembly.RAST.CDS.183_mRNA and bin20.fa_assembly.RAST.CDS.1568 and bin20.fa_assembly.RAST.CDS.1569

7. dihydrolipoylprotein:NAD+ oxidoreductase, EC 1.8.1.4
   NAD + Dihydrolipolprotein <-> NADH + H+ + Lipoylprotein  (cytosol)
   Genes: bin20.fa_assembly.RAST.CDS.1651 and bin20.fa_assembly.RAST.CDS.1651_mRNA

8. L-threonine acetaldehyde-lyase (glycine-forming), EC 4.1.2.5
   L-Threonine <-> Glycine + Acetaldehyde  (cytosol)
   Genes: bin20.fa_assembly.RAST.CDS.892_mRNA and bin20.fa_assembly.RAST.CDS.892

9. L-Allothreonine acetaldehyde-lyase, EC 4.1.2.5, 4.1.2.49, 4.1.2.48
   L-Allothreonine <-> Glycine + Acetaldehyde  (cytosol)
   Genes: bin20.fa_assembly.RAST.CDS.892_mRNA and bin20.fa_assembly.RAST.CDS.892

10. Acetyl-CoA:glycine C-acetyltransferase, EC 2.3.1.29
   Acetyl-CoA + Glycine -> CoA + L-2-Amino-acetoacetate  (cytosol)
   Genes: bin20.fa_assembly.RAST.CDS.1480_mRNA and bin20.fa_assembly.RAST.CDS.1480

11. L-Threonine:NAD+ oxidoreductase, EC 1.1.1.103
   NAD + L-Threonine <-> NADH + H+ + L-2-Amino-acetoacetate  (cytosol)
   Genes: bin20.fa_assembly.RAST.CDS.1481 and bin20.fa_assembly.RAST.CDS.1008

12. D-Glycerate:NAD+ 2-oxidoreductase, EC 1.1.1.81, 1.1.1.29, 1.1.1.26
   NAD + Glycerate <-> NADH + H+ + Hydroxypyruvate  (cytosol)
   Genes: bin20.fa_assembly.RAST.CDS.26

13. L-Serine:pyruvate aminotransferase, EC 2.6.1.51
   L-Alanine + Hydroxypyruvate -> Pyruvate + L-Serine  (cytosol)

14. L-serine ammonia-lyase, EC 4.3.1.17, 4.3.1.19
   L-Serine -> NH3 + Pyruvate  (cytosol)
   Genes: bin20.fa_assembly.RAST.CDS.1590_mRNA and bin20.fa_assembly.RAST.CDS.1590 and bin20.fa_assembly.RAST.CDS.1589_mRNA and bin20.fa_assembly.RAST.CDS.1589

15. O-phospho-L-serine phosphohydrolase, EC 3.1.3.3
   H2O + phosphoserine -> Phosphate + L-Serine  (cytosol)
   Genes: bin20.fa_assembly.RAST.CDS.824 and bin20.fa_assembly.RAST.CDS.824_mRNA

16. O-phospho-L-homoserine phosphate-lyase (adding water;L-threonine-forming), EC 4.2.3.1, 4.2.99.2
   H2O + O-Phospho-L-homoserine -> Phosphate + L-Threonine  (cytosol)
   Genes: bin20.fa_assembly.RAST.CDS.1958 and bin20.fa_assembly.RAST.CDS.1958_mRNA

17. 3-Phospho-D-glycerate:NAD+ 2-oxidoreductase, EC 1.1.1.95
   NAD + 3-Phosphoglycerate <-> NADH + H+ + 3-Phosphonooxypyruvate  (cytosol)
   Genes: bin20.fa_assembly.RAST.CDS.115 and bin20.fa_assembly.RAST.CDS.115_mRNA and bin20.fa_assembly.RAST.CDS.1335 and bin20.fa_assembly.RAST.CDS.346 and bin20.fa_assembly.RAST.CDS.948 and bin20.fa_assembly.RAST.CDS.948_mRNA and bin20.fa_assembly.RAST.CDS.346_mRNA and bin20.fa_assembly.RAST.CDS.1335_mRNA

18. choline dehydrogenase, EC 1.1.1.1
   NAD + Choline <-> NADH + H+ + Betaine aldehyde  (cytosol)
   Genes: bin20.fa_assembly.RAST.CDS.1158_mRNA and bin20.fa_assembly.RAST.CDS.128_mRNA and bin20.fa_assembly.RAST.CDS.1158 and bin20.fa_assembly.RAST.CDS.2201 and bin20.fa_assembly.RAST.CDS.128

19. Trimethylaminoacetate:L-homosysteine S-methyltransferase, EC 2.1.1.5
   BET + Homocysteine -> L-Methionine + Dimethylglycine  (cytosol)

20. S-Adenosyl-L-methionine:glycine N-methyltransferase, EC 2.1.1.156, 2.1.1.162, 2.1.1.20
   S-Adenosyl-homocysteine + H+ + Sarcosine -> S-Adenosyl-L-methionine + Glycine  (cytosol)